M8_S152.asm1 (Gibbons-Lab/2023_cdiff_venturelli): Starch and sucrose metabolism
Organism: an organism or community that the file does not name
8 reactions and 15 genes.
The model file names no subsystems; reactions are grouped by the subsystem or pathway that their identifiers have in BiGG, VMH, KEGG or MetaCyc, so a group may be only a fragment of its pathway.

reaction | equation | compartment | EC | gene rule | PMID
6PHBG_2 | Cellobiose 6 phosphate C12H21O14P + H2O => D-Glucose 6-phosphate + D-Glucose + 2 H+ | cytosol | - | M8_S152_k141_147_103 or M8_S152_k141_147_266 or M8_S152_k141_147_68 or M8_S152_k141_147_74 or M8_S152_k141_91_41 | -
Beta-fructofuranosidase | H2O + Alpha,alpha'-Trehalose 6-phosphate <=> D-Fructose + D-Glucose 6-phosphate | cytosol | - | M8_S152_k141_123_11 | -
Maltose 6  phosphate glucosidase | H2O + Maltose 6'-phosphate <=> D-Glucose 6-phosphate + D-Glucose | cytosol | 3.2.1.122 | M8_S152_k141_147_152 or M8_S152_k141_147_68 or M8_S152_k141_27_11 | -
Beta-glucosidase | Cellobiose + H2O <=> 2 D-Glucose | cytosol | 3.2.1.21, 3.2.1.74 | M8_S152_k141_27_56 | -
FFSD_2 | H2O + Sucrose 6-phosphate => Beta-D-fructose + D-Glucose 6-phosphate | cytosol | - | M8_S152_k141_128_154 | -
Alpha glucosidase | H2O + Maltose => 2 D-Glucose | cytosol | 3.2.1.20 | M8_S152_k141_147_141 or M8_S152_k141_36_39 | -
Maltose phosphorylase | Maltose + Phosphate => Beta D Glucose 1 phosphate + D-Glucose | cytosol | 2.4.1.8 | M8_S152_k141_159_108 | -
PGMT_2 | Beta D Glucose 1 phosphate => D-Glucose 6-phosphate | cytosol | - | M8_S152_k141_147_70 or M8_S152_k141_159_107 | -